A KEGG organism pathway
Organism: Lacibacter sediminis (Prokaryotes > Bacteria > Bacteroidota > Lacibacter) (part 6 of 7)
The steps and any description are KEGG's general ones. This genome's genes are matched to them by orthology.

Further reactions
- Tetrahydrofolate <=> 5,10-Methenyltetrahydrofolate. 5'-Phosphoribosylglycinamide + 5,10-Methenyltetrahydrofolate + H2O <=> 5'-Phosphoribosyl-N-formylglycinamide + Tetrahydrofolate (R04326, EC 2.1.2.2). Catalysed by phosphoribosylglycinamide formyltransferase 1: H4075_21040.
- Folate <=> Tetrahydrofolate. Tetrahydrofolate + 2 NADP+ <=> Folate + 2 NADPH + 2 H+ (R00940, EC 1.5.1.3). Catalysed by dihydrofolate reductase: H4075_07455.
- Dihydrofolate <=> Folate. Dihydrofolate + NADP+ <=> Folate + NADPH + H+ (R02236, EC 1.5.1.3). Catalysed by dihydrofolate reductase: H4075_07455.
- L-Methionine <=> Methanethiol. O-Acetyl-L-homoserine + Methanethiol <=> L-Methionine + Acetate (R00651, EC 2.5.1.49). Catalysed by O-acetylhomoserine (thiol)-lyase: H4075_06015.
- Thiosulfate <=> Sulfite. Thiosulfate + Cyanide ion <=> Sulfite + Thiocyanate (R01931, EC 2.8.1.1). Catalysed by thiosulfate sulfurtransferase: H4075_20460, H4075_20465.
- AMP <=> Adenine. AMP + H2O <=> Adenine + D-Ribose 5-phosphate (R00182, EC 3.2.2.4). Catalysed by AMP nucleosidase: H4075_08245.
- Adenosine <=> Adenine. Adenosine + Orthophosphate <=> Adenine + alpha-D-Ribose 1-phosphate (R01561, EC 2.4.2.1). Catalysed by purine-nucleoside phosphorylase: H4075_16195.
- ATP <=> 3',5'-Cyclic AMP. ATP <=> 3',5'-Cyclic AMP + Diphosphate (R00089, EC 4.6.1.1). Catalysed by adenylate cyclase: H4075_00295, H4075_20880, H4075_21290.
- dATP <=> dADP. dATP + Pyruvate <=> dADP + Phosphoenolpyruvate (R01138, EC 2.7.1.40). Catalysed by pyruvate kinase: pyk.
- dADP <=> dAMP. ATP + dAMP <=> ADP + dADP (R01547, EC 2.7.4.3). Catalysed by adenylate kinase: H4075_18285.
- dAMP <=> Deoxyadenosine. dAMP + H2O <=> Deoxyadenosine + Orthophosphate (R02088, EC 3.1.3.5). Catalysed by 5'-nucleotidase: H4075_05470; 5'/3'-nucleotidase: surE.
- Deoxyadenosine <=> Adenine. Deoxyadenosine + Orthophosphate <=> Adenine + 2-Deoxy-D-ribose 1-phosphate (R02557, EC 2.4.2.1). Catalysed by purine-nucleoside phosphorylase: H4075_16195.
- dAMP <=> Deoxyadenosine. ATP + Deoxyadenosine <=> ADP + dAMP (R02089, EC 2.7.1.76). Catalysed by deoxyadenosine/deoxycytidine kinase: H4075_16360.
- L-Methionine <=> L-Methionine S-oxide. L-Methionine + Thioredoxin disulfide + H2O <=> L-Methionine S-oxide + Thioredoxin (R02025, EC 1.8.4.14). Catalysed by L-methionine (R)-S-oxide reductase: H4075_07750.
- Cob(I)yrinate a,c diamide <=> Adenosyl cobyrinate a,c diamide. Cob(I)yrinate a,c diamide + ATP <=> Adenosyl cobyrinate a,c diamide + Triphosphate (R05220, EC 2.5.1.17). Catalysed by cob(I)alamin adenosyltransferase: H4075_04170.
- Hypoxanthine <=> Adenine. Adenine + H2O <=> Hypoxanthine + Ammonia (R01244, EC 3.5.4.2). Catalysed by adenine deaminase: ade (H4075_02985).
- Hypoxanthine <=> Deoxyinosine. Deoxyinosine + Orthophosphate <=> Hypoxanthine + 2-Deoxy-D-ribose 1-phosphate (R02748, EC 2.4.2.1). Catalysed by purine-nucleoside phosphorylase: H4075_16195.
- IMP <=> Hypoxanthine. IMP + Diphosphate <=> Hypoxanthine + 5-Phospho-alpha-D-ribose 1-diphosphate (R01132, EC 2.4.2.8). Catalysed by hypoxanthine phosphoribosyltransferase: hpt.
- Dimethylallyl diphosphate <=> tRNA containing 6-isopentenyladenosine. Dimethylallyl diphosphate + tRNA adenine <=> Diphosphate + tRNA containing 6-isopentenyladenosine (R01122, EC 2.5.1.75). Catalysed by tRNA dimethylallyltransferase: miaA (H4075_11470).
- 3-Methyl-2-oxobutanoic acid <=> [Dihydrolipoyllysine-residue (2-methylpropanoyl)transferase] S-(2-methylpropanoyl)dihydrolipoyllysine. 3-Methyl-2-oxobutanoic acid + Enzyme N6-(lipoyl)lysine <=> [Dihydrolipoyllysine-residue (2-methylpropanoyl)transferase] S-(2-methylpropanoyl)dihydrolipoyllysine + CO2 (R01701, EC 1.2.4.4). Catalysed by 2-oxoisovalerate dehydrogenase E1 component: H4075_14775, H4075_21350.
- 2-Oxobutanoate <=> 2-(alpha-Hydroxypropyl)thiamine diphosphate. 2-Oxobutanoate + Thiamin diphosphate <=> 2-(alpha-Hydroxypropyl)thiamine diphosphate + CO2 (R10996, EC 1.2.4.4). Catalysed by 2-oxoisovalerate dehydrogenase E1 component: H4075_14775, H4075_21350.
- 2-(alpha-Hydroxypropyl)thiamine diphosphate <=> Enzyme N6-(S-propyldihydrolipoyl)lysine. 2-(alpha-Hydroxypropyl)thiamine diphosphate + Enzyme N6-(lipoyl)lysine <=> Enzyme N6-(S-propyldihydrolipoyl)lysine + Thiamin diphosphate (R10997, EC 1.2.4.4). Catalysed by 2-oxoisovalerate dehydrogenase E1 component: H4075_14775, H4075_21350.
- (S)-3-Methyl-2-oxopentanoic acid <=> [Dihydrolipoyllysine-residue (2-methylpropanoyl)transferase] S-(2-methylbutanoyl)dihydrolipoyllysine. (S)-3-Methyl-2-oxopentanoic acid + Enzyme N6-(lipoyl)lysine <=> [Dihydrolipoyllysine-residue (2-methylpropanoyl)transferase] S-(2-methylbutanoyl)dihydrolipoyllysine + CO2 (R04225, EC 1.2.4.4). Catalysed by 2-oxoisovalerate dehydrogenase E1 component: H4075_14775, H4075_21350.
- alpha-D-Glucose <=> D-Fructose (R00878, EC 5.3.1.5). Catalysed by xylose isomerase: xylA (H4075_19380).
- D-Fructose <=> D-Fructose 6-phosphate. ATP + D-Fructose <=> ADP + D-Fructose 6-phosphate (R00760, EC 2.7.1.4). Catalysed by fructokinase: H4075_07390, H4075_20770.
- D-Fructose 1-phosphate <=> Glycerone phosphate. D-Fructose 1-phosphate <=> Glycerone phosphate + D-Glyceraldehyde (R02568, EC 4.1.2.13). Catalysed by fructose-bisphosphate aldolase, class II: fbaA.
- alpha-D-Glucose <=> beta-D-Glucose (R01602, EC 5.1.3.3). Catalysed by aldose 1-epimerase: H4075_11320.
- beta-D-Glucose <=> beta-D-Glucose 6-phosphate. ATP + beta-D-Glucose <=> ADP + beta-D-Glucose 6-phosphate (R01600, EC 2.7.1.2). Catalysed by glucokinase: H4075_10450.
- alpha-D-Glucose <=> Dextrin. Dextrin + H2O <=> D-Glucose + Dextrin (R01791, EC 3.2.1.10, 3.2.1.3). Catalysed by oligo-1,6-glucosidase: H4075_20765; glucan 1,4-alpha-glucosidase: H4075_12550.
- CTP <=> CMP. CTP + H2O <=> CMP + Diphosphate (R00515, EC 3.6.1.-). Catalysed by nucleoside triphosphate pyrophosphatase: maf (H4075_13130).
- CMP <=> Cytidine. CMP + H2O <=> Cytidine + Orthophosphate (R00511, EC 3.1.3.5). Catalysed by 5'-nucleotidase: H4075_05470; 5'/3'-nucleotidase: surE.
- Cytidine <=> Uridine. Cytidine + H2O <=> Uridine + Ammonia (R01878, EC 3.5.4.5). Catalysed by cytidine deaminase: H4075_10995.
- CDP <=> CMP. ATP + CMP <=> ADP + CDP (R00512, EC 2.7.4.25). Catalysed by CMP/dCMP kinase: H4075_06210.
- dCTP <=> dUTP. dCTP + H2O <=> dUTP + Ammonia (R02325, EC 3.5.4.13). Catalysed by dCTP deaminase: H4075_04830.
- dUMP <=> dCMP. dCMP + H2O <=> dUMP + Ammonia (R01663, EC 3.5.4.12). Catalysed by dCMP deaminase: H4075_09615.
- D-Lysine <=> 6-Amino-2-oxohexanoate. D-Lysine + 2-Oxo acid <=> 6-Amino-2-oxohexanoate + D-Amino acid (R02851, EC 2.6.1.21). Catalysed by D-alanine transaminase: H4075_21315.
- L-Serine <=> Dehydroalanine. L-Serine <=> Dehydroalanine + H2O (R00590, EC 4.3.1.17). Catalysed by L-serine dehydratase: H4075_15785.
- L-Serine <=> L-Cysteine. L-Serine + Hydrogen sulfide <=> L-Cysteine + H2O (R00891, EC 4.2.1.22). Catalysed by cystathionine beta-synthase: H4075_11875.
- L-Serine <=> 5,10-Methylenetetrahydromethanopterin. L-Serine + 5,6,7,8-Tetrahydromethanopterin <=> 5,10-Methylenetetrahydromethanopterin + Glycine + H2O (R09099, EC 2.1.2.1). Catalysed by glycine hydroxymethyltransferase: H4075_05425.
- Chitin <=> N-Acetyl-D-glucosamine. Chitin + H2O <=> N-Acetyl-D-glucosamine + Chitin (R01206, EC 3.2.1.14). Catalysed by chitinase: H4075_12865.
- N-Acetyl-D-glucosamine <=> N-Acetyl-D-mannosamine (R01207, EC 5.1.3.8). Catalysed by N-acylglucosamine 2-epimerase: H4075_05120, H4075_08750.
- N-Acetyl-D-glucosamine <=> N-Acetyl-alpha-D-glucosamine 1-phosphate. N-Acetyl-D-glucosamine + ATP <=> N-Acetyl-alpha-D-glucosamine 1-phosphate + ADP (R08968, EC 2.7.1.162, 2.7.1.-). Catalysed by N-acetylmuramate 1-kinase: H4075_01895.
- Chitosan <=> D-Glucosaminide. Chitosan + H2O <=> D-Glucosaminide + Chitosan (R02833, EC 3.2.1.132). Catalysed by chitosanase: H4075_07665.
- Chitin <=> Chitobiose. Chitin + H2O <=> Chitobiose + Chitin (R02334, EC 3.2.1.14). Catalysed by chitinase: H4075_12865.
- Chitobiose <=> N-Acetyl-D-glucosamine. Chitobiose + H2O <=> 2 N-Acetyl-D-glucosamine (R00022, EC 3.2.1.52). Catalysed by beta-N-acetylhexosaminidase: H4075_20710; hexosaminidase: H4075_08760, H4075_09070, H4075_13635.
- Uroporphyrinogen I <=> Coproporphyrinogen I. Uroporphyrinogen I <=> Coproporphyrinogen I + 4 CO2 (R04972, EC 4.1.1.37). Catalysed by uroporphyrinogen decarboxylase: hemE.
- Protoporphyrin <=> Magnesium protoporphyrin. ATP + Protoporphyrin + Magnesium cation + H2O <=> ADP + Orthophosphate + Magnesium protoporphyrin + 2 H+ (R03877, EC 6.6.1.1). Catalysed by magnesium chelatase subunit I: H4075_04885.
- Heme <=> Heme O. Heme + H2O + trans,trans-Farnesyl diphosphate <=> Heme O + Diphosphate (R07411, EC 2.5.1.141). Catalysed by heme o synthase: cyoE (H4075_20985).
- Heme O <=> Heme A. Heme O + H2O + 2 Acceptor <=> Heme A + 2 Reduced acceptor (R07412, EC 1.17.99.9). Catalysed by heme a synthase: H4075_20530.
- Hydroxyproline <=> L-1-Pyrroline-3-hydroxy-5-carboxylate. Hydroxyproline + NAD+ <=> L-1-Pyrroline-3-hydroxy-5-carboxylate + NADH + H+ (R03291, EC 1.5.1.2). Catalysed by pyrroline-5-carboxylate reductase: proC.
- Hydroxyproline <=> L-1-Pyrroline-3-hydroxy-5-carboxylate. Hydroxyproline + NADP+ <=> L-1-Pyrroline-3-hydroxy-5-carboxylate + NADPH + H+ (R03293, EC 1.5.1.2). Catalysed by pyrroline-5-carboxylate reductase: proC.
- alpha-D-Ribose 1-phosphate <=> D-Ribose 5-phosphate (R01057, EC 5.4.2.2). Catalysed by phosphoglucomutase: H4075_15725.
- UMP <=> UTP. UTP + H2O <=> UMP + Diphosphate (R00662, EC 3.6.1.-). Catalysed by nucleoside triphosphate pyrophosphatase: maf.
- UMP <=> Uridine. UMP + H2O <=> Uridine + Orthophosphate (R00963, EC 3.1.3.5). Catalysed by 5'-nucleotidase: H4075_05470; 5'/3'-nucleotidase: surE.
- UMP <=> Uracil. UMP + Diphosphate <=> Uracil + 5-Phospho-alpha-D-ribose 1-diphosphate (R00966, EC 2.4.2.9). Catalysed by uracil phosphoribosyltransferase: upp (H4075_02900); pyrimidine operon attenuation protein / uracil phosphoribosyltransferase: pyrR (H4075_14075), H4075_16075.
- Riboflavin <=> FMN. FMN + H2O <=> Riboflavin + Orthophosphate (R00548, EC 3.1.3.2). Catalysed by tartrate-resistant acid phosphatase type 5: H4075_15350.
- Thiamin diphosphate <=> Thiamin monophosphate. Thiamin diphosphate + H2O <=> Thiamin monophosphate + Orthophosphate (R00615, EC 3.6.1.-). Catalysed by ribosome biogenesis GTPase / thiamine phosphate phosphatase: rsgA.
- Thiamin diphosphate <=> Thiamin triphosphate. Thiamin diphosphate + ADP <=> Thiamin triphosphate + AMP (R11319, EC 2.7.4.3). Catalysed by adenylate kinase: H4075_18285.
- Inositol 1-phosphate <=> myo-Inositol. Inositol 1-phosphate + H2O <=> myo-Inositol + Orthophosphate (R01185, EC 3.1.3.25). Catalysed by myo-inositol-1(or 4)-monophosphatase: H4075_00695.
- Triacylated phosphatidyl-myo-inositol monomannoside <=> Triacylated phosphatidyl-myo-inositol dimannoside. GDP-D-mannose + Triacylated phosphatidyl-myo-inositol monomannoside <=> GDP + Triacylated phosphatidyl-myo-inositol dimannoside (R12041, EC 2.4.1.346). Catalysed by phosphatidyl-myo-inositol dimannoside synthase: H4075_01930.
- Phosphatidyl-myo-inositol monomannoside <=> Phosphatidyl-myo-inositol dimannoside. GDP-D-mannose + Phosphatidyl-myo-inositol monomannoside <=> GDP + Phosphatidyl-myo-inositol dimannoside (R12040, EC 2.4.1.346). Catalysed by phosphatidyl-myo-inositol dimannoside synthase: H4075_01930.
- 2-Polyprenyl-6-methoxy-1,4-benzoquinone <=> 2-Polyprenyl-3-methyl-6-methoxy-1,4-benzoquinone. 2-Polyprenyl-6-methoxy-1,4-benzoquinone + S-Adenosyl-L-methionine <=> 2-Polyprenyl-3-methyl-6-methoxy-1,4-benzoquinone + S-Adenosyl-L-homocysteine (R08774). Catalysed by demethylmenaquinone methyltransferase / 2-methoxy-6-polyprenyl-1,4-benzoquinol methylase: ubiE.
- Links Ubiquinol and Ubiquinone. 2 Ubiquinol + Oxygen + 4 H+ <=> 2 Ubiquinone + 2 H2O + 4 H+ (R11325, EC 7.1.1.7). Catalysed by cytochrome bd ubiquinol oxidase subunit I: H4075_08255; cytochrome bd ubiquinol oxidase subunit II: cydB (H4075_08260).
- meso-2,6-Diaminoheptanedioate <=> UDP-N-acetylmuramoyl-L-alanyl-gamma-D-glutamyl-meso-2,6-diaminopimelate. ATP + UDP-N-acetylmuramoyl-L-alanyl-D-glutamate + meso-2,6-Diaminoheptanedioate <=> ADP + Orthophosphate + UDP-N-acetylmuramoyl-L-alanyl-gamma-D-glutamyl-meso-2,6-diaminopimelate (R02788, EC 6.3.2.13). Catalysed by UDP-N-acetylmuramoyl-L-alanyl-D-glutamate--2,6-diaminopimelate ligase: H4075_16865.
- UDP-N-acetylmuramoyl-L-alanyl-gamma-D-glutamyl-meso-2,6-diaminopimelate <=> UDP-N-acetylmuramoyl-L-alanyl-D-glutamyl-6-carboxy-L-lysyl-D-alanyl-D-alanine. ATP + UDP-N-acetylmuramoyl-L-alanyl-gamma-D-glutamyl-meso-2,6-diaminopimelate + D-Alanyl-D-alanine <=> ADP + Orthophosphate + UDP-N-acetylmuramoyl-L-alanyl-D-glutamyl-6-carboxy-L-lysyl-D-alanyl-D-alanine (R04617, EC 6.3.2.10). Catalysed by Alr-MurF fusion protein: H4075_02800; UDP-N-acetylmuramoyl-tripeptide--D-alanyl-D-alanine ligase: murF (H4075_02840).
- UDP-N-acetylmuramoyl-L-alanyl-D-glutamyl-6-carboxy-L-lysyl-D-alanyl-D-alanine <=> Undecaprenyl-diphospho-N-acetylmuramoyl-L-alanyl-D-glutamyl-meso-2,6-diaminopimeloyl-D-alanyl-D-alanine. UDP-N-acetylmuramoyl-L-alanyl-D-glutamyl-6-carboxy-L-lysyl-D-alanyl-D-alanine + di-trans,poly-cis-Undecaprenyl phosphate <=> UMP + Undecaprenyl-diphospho-N-acetylmuramoyl-L-alanyl-D-glutamyl-meso-2,6-diaminopimeloyl-D-alanyl-D-alanine (R05630, EC 2.7.8.13). Catalysed by phospho-N-acetylmuramoyl-pentapeptide-transferase: H4075_16860.
- Undecaprenyl-diphospho-N-acetylmuramoyl-L-alanyl-D-glutamyl-meso-2,6-diaminopimeloyl-D-alanyl-D-alanine <=> Undecaprenyl-diphospho-N-acetylmuramoyl-(N-acetylglucosamine)-L-alanyl-D-glutamyl-meso-2,6-diaminopimeloyl-D-alanyl-D-alanine. Undecaprenyl-diphospho-N-acetylmuramoyl-L-alanyl-D-glutamyl-meso-2,6-diaminopimeloyl-D-alanyl-D-alanine + UDP-N-acetyl-alpha-D-glucosamine <=> Undecaprenyl-diphospho-N-acetylmuramoyl-(N-acetylglucosamine)-L-alanyl-D-glutamyl-meso-2,6-diaminopimeloyl-D-alanyl-D-alanine + UDP (R05032, EC 2.4.1.227). Catalysed by UDP-N-acetylglucosamine--N-acetylmuramyl-(pentapeptide) pyrophosphoryl-undecaprenol N-acetylglucosamine transferase: murG (H4075_16845).
- Sucrose <=> D-Glucose + D-Fructose. Sucrose + H2O <=> D-Fructose + D-Glucose (R00801, EC 3.2.1.10, 3.2.1.20). Catalysed by oligo-1,6-glucosidase: H4075_20765; alpha-glucosidase: H4075_11655.
- Sucrose <=> D-Fructose. Sucrose + Amylose <=> D-Fructose + Amylose (R01823, EC 2.4.1.4). Catalysed by amylosucrase: H4075_20775.
- alpha,alpha-Trehalose <=> D-Glucose. alpha,alpha-Trehalose + H2O <=> 2 D-Glucose (R00010, EC 3.2.1.28). Catalysed by alpha,alpha-trehalase: treF (H4075_20780).
- Cellobiose <=> D-Glucose. Cellobiose + H2O <=> 2 D-Glucose (R00306, EC 3.2.1.21). Catalysed by beta-glucosidase: H4075_05220, H4075_07130, bglX, H4075_13360, H4075_19455; beta-glucosidase: H4075_15310.
- Cellulose <=> Cellodextrin. Cellulose + H2O <=> Cellulose + Cellodextrin (R11307, EC 3.2.1.4). Catalysed by endoglucanase: H4075_07155, H4075_07180.
- Cellodextrin <=> Cellobiose. Cellodextrin + (n-2) H2O <=> (n-2) D-Glucose + Cellobiose (R02887, EC 3.2.1.21). Catalysed by beta-glucosidase: H4075_05220, H4075_07130, bglX, H4075_13360, H4075_19455; beta-glucosidase: H4075_15310.
- Cellodextrin <=> Cellobiose (R11308, EC 3.2.1.4). Catalysed by endoglucanase: H4075_07155, H4075_07180.
- beta-D-Glucoside <=> D-Glucose. beta-D-Glucoside + H2O <=> D-Glucose + ROH (R03527, EC 3.2.1.21). Catalysed by beta-glucosidase: H4075_05220, H4075_07130, bglX, H4075_13360, H4075_19455; beta-glucosidase: H4075_15310.
- D-Glucuronolactone <=> D-Glucarate. D-Glucuronolactone + NAD+ + 2 H2O <=> D-Glucarate + NADH + H+ (R02957, EC 1.2.1.3). Catalysed by aldehyde dehydrogenase (NAD+): H4075_01510.
- L-Arabinonate <=> 2-Dehydro-3-deoxy-L-arabinonate. L-Arabinonate <=> 2-Dehydro-3-deoxy-L-arabinonate + H2O (R02522, EC 4.2.1.25). Catalysed by L-arabonate dehydrase: H4075_19535.
- L-Arabinose <=> L-Ribulose (R01761, EC 5.3.1.4). Catalysed by L-arabinose isomerase: araA (H4075_11335), H4075_15380.
- O-Succinyl-L-homoserine <=> 2-Oxobutanoate. O-Succinyl-L-homoserine + H2O <=> 2-Oxobutanoate + Succinate + Ammonia (R00999, EC 2.5.1.48). Catalysed by cystathionine gamma-synthase: H4075_04100.
- O-Succinyl-L-homoserine <=> L-Homocysteine. O-Succinyl-L-homoserine + Hydrogen sulfide <=> L-Homocysteine + Succinate (R01288, EC 2.5.1.48, 2.5.1.-). Catalysed by cystathionine gamma-synthase: H4075_04100; O-succinylhomoserine sulfhydrylase: H4075_06080.
- Indole-3-acetaldehyde <=> Indole-3-acetate. Indole-3-acetaldehyde + NAD+ + H2O <=> Indole-3-acetate + NADH + H+ (R02678, EC 1.2.1.3). Catalysed by aldehyde dehydrogenase (NAD+): H4075_01510.
- (Indol-3-yl)acetamide <=> Indole-3-acetate. (Indol-3-yl)acetamide + H2O <=> Indole-3-acetate + Ammonia (R03096, EC 3.5.1.4). Catalysed by amidase: H4075_03120.
- Phenylacetyl-CoA <=> Phenylacetic acid. Phenylacetyl-CoA + H2O <=> Phenylacetic acid + CoA (R09840, EC 3.1.2.-). Catalysed by acyl-CoA thioesterase: paaI (H4075_01290).
- L-Formylkynurenine <=> Formylanthranilate. L-Formylkynurenine + H2O <=> Formylanthranilate + L-Alanine (R03936, EC 3.7.1.3). Catalysed by kynureninase: kynU.
- Anthranilate <=> L-Kynurenine. L-Kynurenine + H2O <=> Anthranilate + L-Alanine (R00987, EC 3.7.1.3). Catalysed by kynureninase: kynU.
- 3-Hydroxyanthranilate <=> Cinnavalininate. 2 3-Hydroxyanthranilate + 4 Oxygen <=> Cinnavalininate + 2 Superoxide + 2 Hydrogen peroxide + 2 H+ (R02670, EC 1.11.1.21). Catalysed by catalase-peroxidase: katG.
- Nicotinate D-ribonucleotide <=> Nicotinate D-ribonucleoside. Nicotinate D-ribonucleotide + H2O <=> Nicotinate D-ribonucleoside + Orthophosphate (R03346, EC 3.1.3.5). Catalysed by 5'-nucleotidase: H4075_05470; 5'/3'-nucleotidase: surE.
- Nicotinate D-ribonucleoside <=> Nicotinate. Nicotinate D-ribonucleoside + Orthophosphate <=> Nicotinate + alpha-D-Ribose 1-phosphate + H+ (R02295, EC 2.4.2.1). Catalysed by purine-nucleoside phosphorylase: H4075_16195.
- NAD+ <=> NADP+. ATP + NAD+ <=> ADP + NADP+ (R00104, EC 2.7.1.23). Catalysed by NAD+ kinase: H4075_01040.
- NAD+ <=> Nicotinamide. NAD+ + Histone N6-acetyl-L-lysine + H2O <=> Nicotinamide + Histone-L-lysine + O-Acetyl-ADP-ribose + H+ (R10633, EC 2.3.1.286). Catalysed by NAD-dependent protein deacetylase/lipoamidase: H4075_12770.
- NAD+ <=> Nicotinamide. NAD+ + Protein N6-acetyl-L-lysine + H2O <=> Nicotinamide + Protein lysine + O-Acetyl-ADP-ribose + H+ (R10634, EC 2.3.1.286). Catalysed by NAD-dependent protein deacetylase/lipoamidase: H4075_12770.
- dGDP <=> dGTP. dGTP + Pyruvate <=> dGDP + Phosphoenolpyruvate (R01858, EC 2.7.1.40). Catalysed by pyruvate kinase: pyk.
- dGDP <=> dGMP. ATP + dGMP <=> ADP + dGDP (R02090, EC 2.7.4.8). Catalysed by guanylate kinase: gmk.
- dCDP <=> dCMP. ATP + dCMP <=> ADP + dCDP (R01665, EC 2.7.4.25). Catalysed by CMP/dCMP kinase: H4075_06210.
- Links Enzyme N6-(lipoyl)lysine + 4-Methyl-2-oxopentanoate and [Dihydrolipoyllysine-residue (2-methylpropanoyl)transferase] S-(3-methylbutanoyl)dihydrolipoyllysine. 4-Methyl-2-oxopentanoate + Enzyme N6-(lipoyl)lysine <=> [Dihydrolipoyllysine-residue (2-methylpropanoyl)transferase] S-(3-methylbutanoyl)dihydrolipoyllysine + CO2 (R01702, EC 1.2.4.4). Catalysed by 2-oxoisovalerate dehydrogenase E1 component: H4075_14775, H4075_21350.
- L-Alanine <=> Pyruvate. L-Alanine + NAD+ + H2O <=> Pyruvate + Ammonia + NADH + H+ (R00396, EC 1.4.1.1). Catalysed by alanine dehydrogenase: H4075_17335.
- L-Alanine <=> D-Alanine (R00401, EC 5.1.1.1). Catalysed by Alr-MurF fusion protein: H4075_02800.
- 2,3-Dihydroxytoluene <=> 2-Hydroxy-6-keto-2,4-heptadienoate. 2,3-Dihydroxytoluene + Oxygen <=> 2-Hydroxy-6-keto-2,4-heptadienoate (R04089, EC 1.13.11.2). Catalysed by catechol 2,3-dioxygenase: H4075_09775.
- L-Citrulline <=> L-Arginine. L-Arginine + H2O <=> L-Citrulline + Ammonia (R00552, EC 3.5.3.6). Catalysed by arginine deiminase: H4075_09130.
- 4-Guanidinobutanamide <=> 4-Guanidinobutanoate. 4-Guanidinobutanamide + H2O <=> 4-Guanidinobutanoate + Ammonia (R03180, EC 3.5.1.4). Catalysed by amidase: H4075_03120.
- D-Arginine <=> 5-Guanidino-2-oxopentanoate. D-Arginine + 2-Oxo acid <=> 5-Guanidino-2-oxopentanoate + D-Amino acid (R02924, EC 2.6.1.21). Catalysed by D-alanine transaminase: H4075_21315.
- Indole <=> L-Tryptophan. L-Serine + Indole <=> L-Tryptophan + H2O (R00674, EC 4.2.1.20). Catalysed by tryptophan synthase alpha chain: H4075_10345; tryptophan synthase beta chain: trpB.
- Pyridoxal phosphate <=> Pyridoxamine phosphate. Pyridoxamine phosphate + H2O + Oxygen <=> Pyridoxal phosphate + Ammonia + Hydrogen peroxide (R00277, EC 1.4.3.5). Catalysed by pyridoxamine 5'-phosphate oxidase: pdxH, H4075_09435.
- D-Gluconic acid <=> D-Glucono-1,5-lactone. D-Glucono-1,5-lactone + H2O <=> D-Gluconic acid (R01519, EC 3.1.1.17). Catalysed by gluconolactonase: H4075_15595, H4075_19540.
- D-Glucono-1,5-lactone <=> beta-D-Glucose. beta-D-Glucose + NAD+ <=> D-Glucono-1,5-lactone + NADH + H+ (R01520, EC 1.1.1.47). Catalysed by glucose 1-dehydrogenase: H4075_15495.
- D-Glucono-1,5-lactone <=> beta-D-Glucose. beta-D-Glucose + NADP+ <=> D-Glucono-1,5-lactone + NADPH + H+ (R01521, EC 1.1.1.47). Catalysed by glucose 1-dehydrogenase: H4075_15495.
- D-Glucono-1,5-lactone <=> D-Glucose. D-Glucose + Ubiquinone <=> D-Glucono-1,5-lactone + Ubiquinol (R06620, EC 1.1.5.2). Catalysed by quinoprotein glucose dehydrogenase: H4075_03135.
- D-Gluconic acid <=> 6-Phospho-D-gluconate. ATP + D-Gluconic acid <=> ADP + 6-Phospho-D-gluconate (R01737, EC 2.7.1.12). Catalysed by gluconokinase: H4075_19510.
- 2-Dehydro-3-deoxy-D-gluconate <=> (4S)-4,6-Dihydroxy-2,5-dioxohexanoate. 2-Dehydro-3-deoxy-D-gluconate + NAD+ <=> (4S)-4,6-Dihydroxy-2,5-dioxohexanoate + NADH + H+ (R01542, EC 1.1.1.127). Catalysed by 2-dehydro-3-deoxy-D-gluconate 5-dehydrogenase: kduD (H4075_19700).
- O-Phospho-L-serine <=> L-Cysteine. O-Phospho-L-serine + Hydrogen sulfide <=> L-Cysteine + Orthophosphate (R07274, EC 2.5.1.47). Catalysed by cysteine synthase: H4075_07260.
- Thymidine <=> dTMP. ATP + Thymidine <=> ADP + dTMP (R01567, EC 2.7.1.21). Catalysed by thymidine kinase: H4075_06265.
- dTTP <=> dTMP. dTTP + H2O <=> dTMP + Diphosphate (R11323, EC 3.6.1.-). Catalysed by nucleoside triphosphate pyrophosphatase: maf.
- Thymidine <=> dTMP. dTMP + H2O <=> Thymidine + Orthophosphate (R01569, EC 3.1.3.5). Catalysed by 5'-nucleotidase: H4075_05470; 5'/3'-nucleotidase: surE.
- 3-Hydroxypimeloyl-CoA <=> 3-Oxopimeloyl-CoA. 3-Hydroxypimeloyl-CoA + NAD+ <=> 3-Oxopimeloyl-CoA + NADH + H+ (R05305, EC 1.1.1.35). Catalysed by 3-hydroxyacyl-CoA dehydrogenase: H4075_05340.
- 3-Oxopimeloyl-CoA <=> Glutaryl-CoA. 3-Oxopimeloyl-CoA + CoA <=> Glutaryl-CoA + Acetyl-CoA (R05586, EC 2.3.1.16). Catalysed by acetyl-CoA acyltransferase: H4075_18315.
- Biotin <=> Biotinyl-5'-AMP. ATP + Biotin <=> Diphosphate + Biotinyl-5'-AMP (R01074, EC 6.3.4.15). Catalysed by BirA family transcriptional regulator, biotin operon repressor / biotin---[acetyl-CoA-carboxylase] ligase: H4075_19105.
- Biotinyl-5'-AMP <=> Holo-[carboxylase]. Biotinyl-5'-AMP + Apo-[carboxylase] <=> AMP + Holo-[carboxylase] (R05145, EC 6.3.4.15). Catalysed by BirA family transcriptional regulator, biotin operon repressor / biotin---[acetyl-CoA-carboxylase] ligase: H4075_19105.
- HCO3- <=> CO2. HCO3- + H+ <=> CO2 + H2O (R10092, EC 4.2.1.1). Catalysed by carbonic anhydrase: H4075_01100, H4075_01110, H4075_09450.
- Starch <=> alpha-D-Glucose. Starch + H2O <=> D-Glucose + Starch (R01790, EC 3.2.1.3). Catalysed by glucan 1,4-alpha-glucosidase: H4075_12550.
- Starch <=> Dextrin. Starch <=> Dextrin + Maltose (R02112, EC 3.2.1.1). Catalysed by alpha-amylase: H4075_15490.
- Maltodextrin <=> Maltose. Maltodextrin + H2O <=> Maltose (R11262, EC 3.2.1.1). Catalysed by alpha-amylase: H4075_15490.
- Maltose <=> D-Glucose. Maltose + H2O <=> 2 D-Glucose (R00028, EC 3.2.1.20). Catalysed by alpha-glucosidase: H4075_11655.
- Maltose <=> D-Glucose. Amylose + n D-Glucose <=> n Maltose (R05196, EC 2.4.1.25). Catalysed by 4-alpha-glucanotransferase: H4075_10440.
- 4a-Hydroxytetrahydrobiopterin <=> Dihydrobiopterin. 4a-Hydroxytetrahydrobiopterin <=> Dihydrobiopterin + H2O (R04734, EC 4.2.1.96). Catalysed by 4a-hydroxytetrahydrobiopterin dehydratase: H4075_00130.
- Tetrahydrobiopterin <=> 7,8-Dihydrobiopterin. Tetrahydrobiopterin + NADP+ <=> 7,8-Dihydrobiopterin + NADPH + H+ (R11765, EC 1.5.1.3). Catalysed by dihydrofolate reductase: H4075_07455.
- Naringenin 7-O-beta-D-glucoside <=> Naringin. Naringin + H2O <=> Naringenin 7-O-beta-D-glucoside + beta-L-Rhamnose (R13064, EC 3.2.1.40). Catalysed by alpha-L-rhamnosidase: H4075_05585, H4075_05685, H4075_05760, H4075_11195.
- Naringenin <=> Naringenin 7-O-beta-D-glucoside. Naringenin 7-O-beta-D-glucoside + H2O <=> Naringenin + beta-D-Glucose (R13081, EC 3.2.1.21). Catalysed by beta-glucosidase: H4075_05220, H4075_07130, bglX, H4075_13360, H4075_19455; beta-glucosidase: H4075_15310.
- N-Acetylneuraminate <=> N-Acetyl-D-mannosamine. N-Acetylneuraminate <=> N-Acetyl-D-mannosamine + Pyruvate (R01811, EC 4.1.3.3). Catalysed by N-acetylneuraminate lyase: H4075_08730.
- (S)-4-Hydroxymandelonitrile <=> Dhurrin. Dhurrin + H2O <=> (S)-4-Hydroxymandelonitrile + beta-D-Glucose (R10035, EC 3.2.1.21). Catalysed by beta-glucosidase: H4075_05220, H4075_07130, bglX, H4075_13360, H4075_19455; beta-glucosidase: H4075_15310.
- 3-Dehydrosphinganine <=> Oxidized ceramide. 3-Dehydrosphinganine + Acyl-CoA <=> Oxidized ceramide + CoA (R13552, EC 2.3.1.-). Catalysed by bacterial ceramide synthase: H4075_17050.
- N-Acylsphingosine <=> Glucosylceramide. Glucosylceramide + H2O <=> D-Glucose + N-Acylsphingosine (R01498, EC 3.2.1.45). Catalysed by glucosylceramidase: H4075_08370, H4075_08375.
- Galactosylceramide <=> GM4. Galactosylceramide + N-Acetylneuraminate <=> GM4 + H2O (R04018, EC 3.2.1.18). Catalysed by sialidase-1: H4075_08745.
- Reduced FMN <=> Prenylated FMNH2. Dimethylallyl phosphate + Reduced FMN <=> Prenylated FMNH2 + Orthophosphate (R11225, EC 2.5.1.129). Catalysed by flavin prenyltransferase: H4075_07810.
- L-Ribulose 5-phosphate <=> L-Ribulose. ATP + L-Ribulose <=> ADP + L-Ribulose 5-phosphate (R02439, EC 2.7.1.16). Catalysed by L-ribulokinase: H4075_11325.
- Molybdoenzyme molybdenum cofactor <=> Guanylyl molybdenum cofactor. Molybdoenzyme molybdenum cofactor + GTP <=> Guanylyl molybdenum cofactor + Diphosphate (R11581, EC 2.7.7.77). Catalysed by molybdenum cofactor guanylyltransferase: H4075_08500.
- Molybdoenzyme molybdenum cofactor <=> Cytidylyl molybdenum cofactor. Molybdoenzyme molybdenum cofactor + CTP <=> Cytidylyl molybdenum cofactor + Diphosphate (R11582, EC 2.7.7.76). Catalysed by molybdenum cofactor cytidylyltransferase: H4075_08625.
- 5-Oxoproline <=> L-Glutamate. ATP + 5-Oxoproline + 2 H2O <=> ADP + Orthophosphate + L-Glutamate (R00251, EC 3.5.2.9). Catalysed by 5-oxoprolinase (ATP-hydrolysing) subunit A: H4075_09095.
- Propanoate <=> Propanoyl-CoA. ATP + Propanoate + CoA <=> AMP + Diphosphate + Propanoyl-CoA (R00925, EC 6.2.1.1). Catalysed by acetyl-CoA synthetase: acs.
- D-Tagatose 6-phosphate <=> D-Tagatose 1,6-bisphosphate. D-Tagatose 6-phosphate + ATP <=> D-Tagatose 1,6-bisphosphate + ADP (R03236, EC 2.7.1.11). Catalysed by 6-phosphofructokinase 1: pfkA; 6-phosphofructokinase 2: H4075_20335.
- D-Tagatose 6-phosphate <=> D-Tagatose 1,6-bisphosphate. CTP + D-Tagatose 6-phosphate <=> CDP + D-Tagatose 1,6-bisphosphate (R03237, EC 2.7.1.11). Catalysed by 6-phosphofructokinase 1: pfkA; 6-phosphofructokinase 2: H4075_20335.
- D-Tagatose 6-phosphate <=> D-Tagatose 1,6-bisphosphate. UTP + D-Tagatose 6-phosphate <=> UDP + D-Tagatose 1,6-bisphosphate (R03238, EC 2.7.1.11). Catalysed by 6-phosphofructokinase 1: pfkA; 6-phosphofructokinase 2: H4075_20335.
- D-Tagatose 6-phosphate <=> D-Tagatose 1,6-bisphosphate. ITP + D-Tagatose 6-phosphate <=> IDP + D-Tagatose 1,6-bisphosphate (R03239, EC 2.7.1.11). Catalysed by 6-phosphofructokinase 1: pfkA; 6-phosphofructokinase 2: H4075_20335.
- myo-Inositol 4-phosphate <=> myo-Inositol. myo-Inositol 4-phosphate + H2O <=> myo-Inositol + Orthophosphate (R01186, EC 3.1.3.25). Catalysed by myo-inositol-1(or 4)-monophosphatase: H4075_00695.
- Agmatine <=> N-Carbamoylputrescine. Agmatine + H2O <=> N-Carbamoylputrescine + Ammonia (R01416, EC 3.5.3.12). Catalysed by agmatine deiminase: H4075_15130, H4075_21235.
- N-Carbamoylputrescine <=> Putrescine. N-Carbamoylputrescine + H2O <=> Putrescine + CO2 + Ammonia (R01152, EC 3.5.1.53). Catalysed by N-carbamoylputrescine amidase: H4075_15125.
- 4-Aminobutyraldehyde <=> 4-Aminobutanoate. 4-Aminobutyraldehyde + NADP+ + H2O <=> 4-Aminobutanoate + NADPH + H+ (R01986, EC 1.2.1.3). Catalysed by aldehyde dehydrogenase (NAD+): H4075_01510.
- 4-Aminobutyraldehyde <=> 4-Aminobutanoate. 4-Aminobutyraldehyde + NAD+ + H2O <=> 4-Aminobutanoate + NADH + H+ (R02549, EC 1.2.1.3). Catalysed by aldehyde dehydrogenase (NAD+): H4075_01510.
- L-Glutamate 5-semialdehyde <=> L-Glutamate. L-Glutamate 5-semialdehyde + NAD+ + H2O <=> L-Glutamate + NADH + H+ (R00245, EC 1.2.1.88). Catalysed by 1-pyrroline-5-carboxylate dehydrogenase: pruA.
- 3'-Phosphoadenylyl sulfate <=> Adenylyl sulfate. 3'-Phosphoadenylyl sulfate + H2O <=> Adenylyl sulfate + Orthophosphate (R00508, EC 3.1.3.7). Catalysed by bifunctional oligoribonuclease and PAP phosphatase NrnA: H4075_09380.
- D-Galactose <=> D-Tagatose (R13545, EC 5.3.1.4). Catalysed by L-arabinose isomerase: araA, H4075_15380.
- UDP-L-arabinose <=> UDP-L-arabinofuranose (R09009, EC 5.4.99.9). Catalysed by UDP-galactopyranose mutase: glf.

The pathway described above: Metabolic pathways - Lacibacter sediminis
KEGG pathway lacs01100
